Listeria_monocytogenes_Finland_1988 (opencobra/cobratoolbox): Nucleotide interconversion
Organism: Listeria monocytogenes
61 reactions and 27 genes.

- AMP + ATP <-> 2 ADP in the cytosol. Adenylate Kinase (EC 2.7.4.3), encoded by 393127.9.peg.2581.
- AMP + triphosphate(5-) <-> ADP + Diphosphate in the cytosol. adenylate kinase (Inorganic triphosphate) (EC 2.7.4.3), encoded by 393127.9.peg.2581.
- AMP + GTP <-> ADP + GDP in the cytosol. Adentylate Kinase (GTP) (EC 2.7.4.10, 2.7.4.4), encoded by 393127.9.peg.2581.
- ATP -> 3,5-cyclic AMP(1-) + Diphosphate in the cytosol. Adenylate Cyclase (EC 4.6.1.1), encoded by 393127.9.peg.975.
- ADPribose + Water -> AMP + 2 proton + alpha-D-Ribose 5-phosphate in the cytosol. ADPribose Diphosphatase (EC 3.6.1.13), encoded by 393127.9.peg.482 or 393127.9.peg.1984.
- L-aspartate(1-) + GTP + IMP -> N6-(1,2-Dicarboxyethyl)-AMP + GDP + 2 proton + hydrogenphosphate in the cytosol. Adenylosuccinate Synthase (EC 6.3.4.4), encoded by 393127.9.peg.64.
- Water + adenosine 3,5-bismonophosphate(4-) -> AMP + hydrogenphosphate in the cytosol. 3, 5-Bisphosphate Nucleotidase (EC 3.1.3.7, 3.1.3.97), no gene assigned.
- ATP + Cytidine -> ADP + CMP + proton in the cytosol. ATPcytidine 5-Phosphotransferase (EC 2.7.1.213, 2.7.1.48), encoded by 393127.9.peg.1506.
- Cytidine + GTP -> CMP + GDP + proton in the cytosol. cytidine kinase (GTP) (EC 2.7.1.213, 2.7.1.48), encoded by 393127.9.peg.1506.
- ATP + CMP <-> ADP + CDP in the cytosol. Cytidylate Kinase (CMP) (EC 2.7.4.14, 2.7.4.25), encoded by 393127.9.peg.1957.
- AMP + CTP <-> ADP + CDP in the cytosol. adenylate kinase (CTP), encoded by 393127.9.peg.2581.
- ATP + CDP <-> ADP + CTP in the cytosol. Nucleoside-Diphosphate Kinase (ATP:CDP) (EC 2.7.4.6), encoded by 393127.9.peg.1946.
- CTP + Reduced thioredoxin -> dCTP + Water + Oxidized thioredoxin in the cytosol. ribonucleoside-triphosphate reductase (CTP) (EC 1.17.4.2), encoded by 393127.9.peg.295.
- AMP + dCTP <-> ADP + dCDP in the cytosol. adenylate kinase (dCTP), encoded by 393127.9.peg.2581.
- ATP + dCMP <-> ADP + dCDP in the cytosol. Cytidylate Kinase (dCMP) (EC 2.7.4.13, 2.7.4.14, 2.7.4.25), encoded by 393127.9.peg.1957.
- ATP + dCDP <-> ADP + dCTP in the cytosol. Nucleoside-Diphosphate Kinase (ATP:dCDP) (EC 2.7.4.6), encoded by 393127.9.peg.1946.
- CDP + Reduced thioredoxin -> dCDP + Water + Oxidized thioredoxin in the cytosol. Ribonucleoside-Diphosphate Reductase (CDP) (EC 1.17.4.1), encoded by 393127.9.peg.2177 or 393127.9.peg.2178.
- ATP + Deoxyuridine -> ADP + dUMP + proton in the cytosol. Deoxyuridine Kinase (ATP:Deoxyuridine) (EC 2.7.1.145, 2.7.1.21), encoded by 393127.9.peg.2513.
- dUMP + 5,10-Methylenetetrahydrofolate -> 7,8-Dihydrofolate + dTMP in the cytosol. Thymidylate Synthase (EC 2.1.1.45), encoded by 393127.9.peg.1892.
- ATP + dTMP -> ADP + dTDP in the cytosol. DTMP Kinase (EC 2.7.4.12, 2.7.4.13, 2.7.4.9), encoded by 393127.9.peg.2664.
- AMP + dTTP <-> ADP + dTDP in the cytosol. adenylate kinase (dTTP), encoded by 393127.9.peg.2581.
- ATP + dTDP <-> ADP + dTTP in the cytosol. Nucleoside-Diphosphate Kinase (ATP:dTDP) (EC 2.7.4.6), encoded by 393127.9.peg.1946.
- ATP + dUMP <-> ADP + dUDP in the cytosol. ATP:dUMP Phosphotransferase, encoded by 393127.9.peg.1319.
- AMP + dUTP <-> ADP + dUDP in the cytosol. adenylate kinase (dUTP), encoded by 393127.9.peg.2581.
- ATP + dUDP <-> ADP + dUTP in the cytosol. Nucleoside-Diphosphate Kinase (ATP:dUDP) (EC 2.7.4.6), encoded by 393127.9.peg.1946.
- Deoxyuridine + hydrogenphosphate <-> 2-Deoxy-D-ribose 1-phosphate + uracil in the cytosol. Deoxyuridine Phosphorylase (EC 2.4.2.1, 2.4.2.2, 2.4.2.3), encoded by 393127.9.peg.2013 or (393127.9.peg.1971 or 393127.9.peg.1874).
- Water + IMP + Nicotinamide adenine dinucleotide -> proton + Nicotinamide adenine dinucleotide - reduced + Xanthosine 5-phosphate in the cytosol. IMP Dehydrogenase (EC 1.1.1.205), encoded by 393127.9.peg.2730 or 393127.9.peg.144.
- ATP + L-glutamine + Water + Xanthosine 5-phosphate -> AMP + L-glutamate(1-) + GMP + 2 proton + Diphosphate in the cytosol. GMP Synthase (EC 6.3.5.2), encoded by 393127.9.peg.1111.
- ATP + GMP <-> ADP + GDP in the cytosol. Guanylate Kinase (GMP:ATP) (EC 2.7.4.8), encoded by 393127.9.peg.1844.
- dATP + GMP <-> dADP + GDP in the cytosol. guanylate kinase (GMPdATP) (EC 2.7.4.8), encoded by 393127.9.peg.1844.
- AMP + dATP <-> ADP + dADP in the cytosol. adenylate kinase (dATP), encoded by 393127.9.peg.2581.
- ATP + dADP <-> ADP + dATP in the cytosol. Nucleoside-Diphosphate Kinase (ATP:dADP) (EC 2.7.4.6), encoded by 393127.9.peg.1946.
- ATP + dAMP(2-) <-> ADP + dADP in the cytosol. ATP:AMP Phosphotransferase Ec:2.7.4.11, encoded by 393127.9.peg.2581.
- GMP + Water -> Guanosine + hydrogenphosphate in the cytosol. 5-Nucleotidase (GMP) (EC 3.1.3.5), encoded by 393127.9.peg.142.
- Water + Xanthosine 5-phosphate -> hydrogenphosphate + xanthosine in the cytosol. 5-Nucleotidase (XMP) (EC 3.1.3.5), encoded by 393127.9.peg.142.
- hydrogenphosphate + xanthosine <-> alpha-D-Ribose 1-phosphate + Xanthine in the cytosol. Purine-Nucleoside Phosphorylase (Xanthosine) (EC 2.4.2.-, 2.4.2.1), encoded by 393127.9.peg.1971 or 393127.9.peg.1874.
- Adenosine + hydrogenphosphate <-> Adenine + alpha-D-Ribose 1-phosphate in the cytosol. Purine-Nucleoside Phosphorylase (Adenosine) (EC 2.4.2.1), encoded by 393127.9.peg.1971 or 393127.9.peg.1874.
- Adenine + Water + proton -> Hypoxanthine + Ammonium in the cytosol. adenine deaminase (EC 3.5.4.2), encoded by 393127.9.peg.1756.
- ATP + GDP <-> ADP + GTP in the cytosol. Nucleoside-Diphosphate Kinase (ATP:GDP) (EC 2.7.4.6), encoded by 393127.9.peg.1946.
- ATP + UDP <-> ADP + UTP in the cytosol. Nucleoside-Diphosphate Kinase (ATP:UDP) (EC 2.7.4.6), encoded by 393127.9.peg.1946.
- ATP + Ammonium + UTP -> ADP + CTP + 2 proton + hydrogenphosphate in the cytosol. CTP Synthase (NH3) (EC 6.3.4.2), encoded by 393127.9.peg.2528.
- Cytidine + UTP -> CMP + proton + UDP in the cytosol. UTPcytidine 5-phosphotransferase, encoded by 393127.9.peg.1506.
- Reduced thioredoxin + UTP -> dUTP + Water + Oxidized thioredoxin in the cytosol. ribonucleoside-triphosphate reductase (UTP) (EC 1.17.4.2), encoded by 393127.9.peg.295.
- AMP + UTP <-> ADP + UDP in the cytosol. Uridine triphosphate:AMP phosphotransferase, encoded by 393127.9.peg.2581.
- AMP + Water -> Adenosine + hydrogenphosphate in the cytosol. 5-Nucleotidase (AMP) (EC 3.1.3.5), encoded by 393127.9.peg.142.
- ADP + Reduced thioredoxin -> dADP + Water + Oxidized thioredoxin in the cytosol. Ribonucleoside-Diphosphate Reductase (ADP) (EC 1.17.4.1), encoded by 393127.9.peg.2177 or 393127.9.peg.2178.
- GDP + Reduced thioredoxin -> dGDP + Water + Oxidized thioredoxin in the cytosol. Ribonucleoside-Diphosphate Reductase (GDP) (EC 1.17.4.1), encoded by 393127.9.peg.2177 or 393127.9.peg.2178.
- AMP + dGTP <-> ADP + dGDP in the cytosol. adenylate kinase (dGTP), encoded by 393127.9.peg.2581.
- ATP + dGMP <-> ADP + dGDP in the cytosol. Deoxyguanylate Kinase (dGMP:ATP) (EC 2.7.4.12, 2.7.4.13, 2.7.4.8), encoded by 393127.9.peg.1844.
- ATP + dGDP <-> ADP + dGTP in the cytosol. Nucleoside-Diphosphate Kinase (ATP:dGDP) (EC 2.7.4.6), encoded by 393127.9.peg.1946.
- Reduced thioredoxin + UDP -> dUDP + Water + Oxidized thioredoxin in the cytosol. Ribonucleoside-Diphosphate Reductase (UDP) (EC 1.17.4.1), encoded by 393127.9.peg.2177 or 393127.9.peg.2178.
- ATP + Reduced thioredoxin -> dATP + Water + Oxidized thioredoxin in the cytosol. ribonucleoside-triphosphate reductase (ATP) (EC 1.17.4.2), encoded by 393127.9.peg.295.
- GTP + Reduced thioredoxin -> dGTP + Water + Oxidized thioredoxin in the cytosol. ribonucleoside-triphosphate reductase (GTP) (EC 1.17.4.2), encoded by 393127.9.peg.295.
- ATP + Thymidine -> ADP + dTMP + proton in the cytosol. Thymidine Kinase (ATP:Thymidine) (EC 2.7.1.145, 2.7.1.21), encoded by 393127.9.peg.2513.
- ATP + UMP <-> ADP + UDP in the cytosol. UMP Kinase (EC 2.7.4.14, 2.7.4.22, 2.7.4.4), encoded by 393127.4.peg.1902.
- Cytidine + ITP(3-) -> CMP + proton + IDP(3-) in the cytosol. ITPcytidine 5-phosphotransferase, encoded by 393127.9.peg.1957.
- ATP + IDP(3-) <-> ADP + ITP(3-) in the cytosol. Nucleoside-Diphosphate Kinase (ATP:IDP) (EC 2.7.4.6), encoded by 393127.9.peg.1946.
- ATP + 2-deoxyadenosine -> ADP + dAMP(2-) + proton in the cytosol. Deoxyadenosine Kinase (EC 2.7.1.145, 2.7.1.74, 2.7.1.76), encoded by 393127.9.peg.1718 and 393127.9.peg.1718.
- dAMP(2-) + Water -> 2-deoxyadenosine + hydrogenphosphate in the cytosol. 5-Nucleotidase (dAMP) (EC 3.1.3.5, 3.1.3.89), encoded by 393127.9.peg.142.
- dGMP + Water -> Deoxyguanosine + hydrogenphosphate in the cytosol. 5-Nucleotidase (dGMP) (EC 3.1.3.5, 3.1.3.89), encoded by 393127.9.peg.142.
- ATP + Deoxyguanosine -> ADP + dGMP + proton in the cytosol. ATP:Deoxyguanosine 5-Phosphotransferase, encoded by 393127.9.peg.1718 and 393127.9.peg.1718.